One subsystem of Model Exported from COBRA Toolbox (emilpaulitz/PCM), a genome-scale metabolic model of Arabidopsis thaliana: 4 reactions and 9 genes.

1. protoporphyrinogen-IX:oxygen oxidoreductase, EC 1.3.3.4
   3 O2, oxygen + Protoporphyrinogen_IX → 3 Hydrogen peroxide + Protoporphyrin  (chloroplast)
   Genes: LOC104424614 or lcl_NC_052613.1_prot_XP_039163464.1_2651

2. protoheme ferro-lyase (protoporphyrin-forming), EC 4.98.1.1
   Protoporphyrin + Fe2+ ⇌ 2 H+, proton + Heme  (chloroplast)
   Genes: FC1 [At5g26030] or FC2 [At2g30390]

3. uroporphyrinogen III decarboxylase d0, EC 4.1.1.37
   4 H+, proton + Uroporphyrinogen_III → 4 CO2, carbon dioxide + Coproporphyrinogen_III  (chloroplast)
   Genes: LOC104448542 or LOC104454453 or lcl_NC_052618.1_prot_XP_010067599.2_3488

4. coproporphyrinogen III oxidase d0, EC 1.3.3.3
   O2, oxygen + 2 H+, proton + Coproporphyrinogen_III → 2 H2O, water + 2 CO2, carbon dioxide + Protoporphyrinogen_IX  (chloroplast)
   Genes: LOC104425176 or lcl_NC_052622.1_prot_XP_010036085.1_1414

Subsystem: MetaCyc:heme b biosynthesis I (aerobic)